# Steroid degradation - Mycobacterium intracellulare ATCC 13950
KEGG pathway mia00984
Organism: Mycobacterium intracellulare ATCC 13950 (Prokaryotes > Bacteria > Actinomycetota > Mycobacterium)
The steps and any description are KEGG's general ones. This genome's genes are matched to them by orthology.
Class: Metabolism > Xenobiotics biodegradation and metabolism

## Reactions
- Cholesterol => Cholest-4-en-3-one. Cholesterol + Oxygen <=> Cholest-4-en-3-one + Hydrogen peroxide (R01459, EC 1.1.3.6). Catalysed by cholesterol oxidase: OCU_42130.
- Cholest-4-en-3-one => Delta4-Dafachronic acid. Cholest-4-en-3-one + 6 Reduced ferredoxin + 6 H+ + 3 Oxygen <=> Delta4-Dafachronic acid + 6 Oxidized ferredoxin + 4 H2O (R11357, EC 1.14.15.29). Catalysed by cholest-4-en-3-one 26-monooxygenase: OCU_26300, OCU_05300, OCU_44240.
- Androstenedione => Androsta-1,4-diene-3,17-dione. Androstenedione + Acceptor <=> Androsta-1,4-diene-3,17-dione + Reduced acceptor (R09884, EC 1.3.99.4). Catalysed by 3-oxosteroid 1-dehydrogenase: OCU_27720, OCU_05380, OCU_28630, OCU_41040, OCU_07370.
- Androsta-1,4-diene-3,17-dione => 9alpha-Hydroxyandrosta-1,4-diene-3,17-dione. Androsta-1,4-diene-3,17-dione + 2 Reduced ferredoxin + 2 H+ + Oxygen <=> 9alpha-Hydroxyandrosta-1,4-diene-3,17-dione + 2 Oxidized ferredoxin + H2O (R09860, EC 1.14.15.30). Catalysed by 3-ketosteroid 9alpha-monooxygenase subunit A: OCU_05470, OCU_28620, OCU_34960; 3-ketosteroid 9alpha-monooxygenase subunit B: OCU_05020, OCU_37970.
- 3-Hydroxy-9,10-secoandrosta-1,3,5(10)-triene-9,17-dione => 3,4-Dihydroxy-9,10-secoandrosta-1,3,5(10)-triene-9,17-dione. 3-Hydroxy-9,10-secoandrosta-1,3,5(10)-triene-9,17-dione + Reduced FMN + Oxygen <=> 3,4-Dihydroxy-9,10-secoandrosta-1,3,5(10)-triene-9,17-dione + FMN + H2O (R09819, EC 1.14.14.12). Catalysed by 3-hydroxy-9,10-secoandrosta-1,3,5(10)-triene-9,17-dione monooxygenase: OCU_05040, OCU_28430, OCU_21690; 3-hydroxy-9,10-secoandrosta-1,3,5(10)-triene-9,17-dione monooxygenase reductase component: OCU_05070.
- 3,4-Dihydroxy-9,10-secoandrosta-1,3,5(10)-triene-9,17-dione => 3-Hydroxy-5,9,17-trioxo-4,5:9,10-disecoandrosta-1(10),2-dien-4-oate. 3,4-Dihydroxy-9,10-secoandrosta-1,3,5(10)-triene-9,17-dione + Oxygen <=> 3-Hydroxy-5,9,17-trioxo-4,5:9,10-disecoandrosta-1(10),2-dien-4-oate (R04597, EC 1.13.11.25). Catalysed by 3,4-dihydroxy-9,10-secoandrosta-1,3,5(10)-triene-9,17-dione 4,5-dioxygenase: OCU_05060, OCU_28440.
- 3-Hydroxy-5,9,17-trioxo-4,5:9,10-disecoandrosta-1(10),2-dien-4-oate => 3-[(3aS,4S,7aS)-7a-Methyl-1,5-dioxo-octahydro-1H-inden-4-yl]propanoate. 3-Hydroxy-5,9,17-trioxo-4,5:9,10-disecoandrosta-1(10),2-dien-4-oate + H2O <=> 3-[(3aS,4S,7aS)-7a-Methyl-1,5-dioxo-octahydro-1H-inden-4-yl]propanoate + (2Z,4Z)-2-Hydroxyhexa-2,4-dienoate (R09883, EC 3.7.1.17). Catalysed by 4,5:9,10-diseco-3-hydroxy-5,9,17-trioxoandrosta-1(10),2-diene-4-oate hydrolase: OCU_05050.
- 3-[(3aS,4S,7aS)-7a-Methyl-1,5-dioxo-octahydro-1H-inden-4-yl]propanoate => 3-[(3aS,4S,7aS)-7a-Methyl-1,5-dioxo-octahydro-1H-inden-4-yl]propanoyl-CoA. ATP + 3-[(3aS,4S,7aS)-7a-Methyl-1,5-dioxo-octahydro-1H-inden-4-yl]propanoate + CoA <=> AMP + Diphosphate + 3-[(3aS,4S,7aS)-7a-Methyl-1,5-dioxo-octahydro-1H-inden-4-yl]propanoyl-CoA (R10769, EC 6.2.1.41). Catalysed by HIP---CoA ligase: OCU_08440, OCU_05130.
- Cholest-4-en-3-one => (25R)-3-Oxocholest-4-en-26-oate. Cholest-4-en-3-one + 6 Reduced [2Fe-2S] ferredoxin + 3 Oxygen <=> (25R)-3-Oxocholest-4-en-26-oate + 6 Oxidized [2Fe-2S] ferredoxin + 4 H2O (R11361, EC 1.14.15.28). Catalysed by cholest-4-en-3-one 26-monooxygenase: OCU_05550, OCU_01340.
- Cholesterol => Cholest-4-en-3-one. Cholesterol + NAD+ <=> Cholest-4-en-3-one + NADH + H+ (R09920, EC 1.1.1.145, 5.3.3.1). Catalysed by 3beta-hydroxy-Delta5-steroid dehydrogenase / steroid Delta-isomerase: OCU_11320.
- 5-Androstene-3,17-dione <=> Androstenedione (R09955, EC 5.3.3.1). Catalysed by steroid Delta-isomerase: OCU_11140, OCU_06010, OCU_15870, OCU_05490.
